One subsystem of 1033743.3 (emmamglass/ProbioticsAndWomensHealth), a genome-scale metabolic model of Paenibacillus senegalensis JC66: 5 reactions and 3 genes.
The model file names no subsystems; reactions are grouped by the subsystem or pathway that their identifiers have in BiGG, VMH, KEGG or MetaCyc, so a group may be only a fragment of its pathway.
Identifiers like play:DNR44_008330 are KEGG genes, often of other species, which seem to stand in for this genome's matching genes.

reaction | equation | compartment | EC | gene rule | PMID
Cortol:NAD+ oxidoreductase | Cortol + NAD ⇌ Urocortisol + NADH + H+ | cytosol | 1.1.1.53 | play:DNR44_008330 or scz:ABE83_21445 | -
Cortolone:NAD+ oxidoreductase | Cortolone + NAD ⇌ Urocortisone + NADH + H+ | cytosol | 1.1.1.53 | play:DNR44_008330 or scz:ABE83_21445 | -
3Alpha,20Alpha,21-Trihydroxy-5Beta-Pregnane-11-One:Nad+ Oxidoreductase | 3alpha,20alpha,21-Trihydroxy-5beta-pregnane-11-one + NAD ⇌ 5beta-Pregnane-3alpha,21-diol-11,20-dione + NADH + H+ | cytosol | 1.1.1.53 | play:DNR44_008330 or scz:ABE83_21445 | -
Pregnanediol:NAD+ oxidoreductase | Diol + NAD ⇌ 3alpha-Hydroxy-5beta-pregnane-20-one + NADH + H+ | cytosol | 1.1.1.53 | play:DNR44_008330 or scz:ABE83_21445 | -
Estrone 3-sulfate sulfohydrolase | Estrone 3-sulfate + H2O → Estrone + Sulfate + H+ | cytosol | 3.1.6.1, 3.1.6.2 | vir:X953_15095 | -

Genes: play:DNR44_008330, scz:ABE83_21445, vir:X953_15095

Subsystem: Steroid hormone biosynthesis